One subsystem of Path2Models BMID000000140246, a genome-scale metabolic model of Rhodopseudomonas palustris (strain BisA53): 20 reactions and 52 genes.
The model assigns no subsystems; reactions are grouped by the KEGG pathway of their KEGG reaction, so a group may be only a fragment of its pathway. Arrows are two-way because the pipeline did not curate directions.

1. butanoyl-CoA:acetyl-CoA C-butanoyltransferase, EC 2.3.1.155, 2.3.1.16, 2.3.1.9
   CoA + 3-oxohexanoyl-CoA ⇌ acetyl-CoA(4-) + butanoyl-CoA  (intracellular)
   Genes: RPE_0168 or RPE_0673 or RPE_2372 or RPE_3778 or RPE_3827 or RPE_4198

2. (S)-hydroxyhexanoyl-CoA:NAD+ oxidoreductase, EC 1.1.1.211, 1.1.1.35
   H(+) + NADH(2-) + 3-oxohexanoyl-CoA ⇌ (S)-3-hydroxyhexanoyl-CoA + NAD(+)  (intracellular)
   Genes: RPE_0674 or RPE_3780

3. (S)-Hydroxyhexanoyl-CoA hydro-lyase, EC 4.2.1.-, 4.2.1.17, 4.2.1.74
   H2O + trans-hex-2-enoyl-CoA ⇌ (S)-3-hydroxyhexanoyl-CoA  (intracellular)
   Genes: RPE_0615 or RPE_0674 or RPE_1836 or RPE_2386

4. (S)-hydroxyoctanoyl-CoA:NAD+ oxidoreductase, EC 1.1.1.211, 1.1.1.35
   H(+) + NADH(2-) + 3-oxooctanoyl-CoA ⇌ (S)-3-hydroxyoctanoyl-CoA + NAD(+)  (intracellular)
   Genes: RPE_0674 or RPE_3780

5. (S)-Hydroxyoctanoyl-CoA hydro-lyase, EC 4.2.1.17, 4.2.1.74
   H2O + trans-oct-2-enoyl-CoA ⇌ (S)-3-hydroxyoctanoyl-CoA  (intracellular)
   Genes: RPE_0615 or RPE_0674 or RPE_1836 or RPE_2386

6. (S)-hydroxydecanoyl-CoA:NAD+ oxidoreductase, EC 1.1.1.211, 1.1.1.35
   H(+) + NADH(2-) + 3-oxodecanoyl-CoA ⇌ (S)-3-hydroxydecanoyl-CoA + NAD(+)  (intracellular)
   Genes: RPE_0674 or RPE_3780

7. (S)-Hydroxydecanoyl-CoA hydro-lyase, EC 4.2.1.17, 4.2.1.74
   H2O + trans-dec-2-enoyl-CoA ⇌ (S)-3-hydroxydecanoyl-CoA  (intracellular)
   Genes: RPE_0615 or RPE_0674 or RPE_1836 or RPE_2386 or MetaCyc_GHR9_124_MONOMER or MetaCyc_GHR9_622_MONOMER or MetaCyc_GHR9_1009_MONOMER or MetaCyc_GHR9_1089_MONOMER or MetaCyc_GHR9_1853_MONOMER or MetaCyc_GHR9_1992_MONOMER or MetaCyc_GHR9_2886_MONOMER or MetaCyc_GHR9_3858_MONOMER or MetaCyc_GHR9_592_MONOMER or MetaCyc_GHR9_1013_MONOMER or MetaCyc_GHR9_1720_MONOMER or MetaCyc_GHR9_1799_MONOMER or MetaCyc_GHR9_2275_MONOMER or MetaCyc_GHR9_2324_MONOMER or MetaCyc_GHR9_2407_MONOMER or MetaCyc_GHR9_3842_MONOMER or MetaCyc_GHR9_4167_MONOMER

8. (S)-3-hydroxydodecanoyl-CoA:NAD+ oxidoreductase, EC 1.1.1.211, 1.1.1.35
   H(+) + NADH(2-) + 3-oxolauroyl-CoA ⇌ (S)-3-hydroxylauroyl-CoA + NAD(+)  (intracellular)
   Genes: RPE_0674 or RPE_3780

9. (S)-3-Hydroxydodecanoyl-CoA hydro-lyase, EC 4.2.1.17, 4.2.1.74
   H2O + trans-dodec-2-enoyl-CoA(4-) ⇌ (S)-3-hydroxylauroyl-CoA  (intracellular)
   Genes: RPE_0615 or RPE_0674 or RPE_1836 or RPE_2386

10. (S)-3-Hydroxytetradecanoyl-CoA:NAD+ oxidoreductase, EC 1.1.1.211, 1.1.1.35
   H(+) + NADH(2-) + 3-oxotetradecanoyl-CoA ⇌ (S)-3-hydroxytetradecanoyl-CoA + NAD(+)  (intracellular)
   Genes: RPE_0674 or RPE_3780

11. (S)-3-Hydroxytetradecanoyl-CoA hydro-lyase, EC 4.2.1.17, 4.2.1.74
   H2O + trans-tetradec-2-enoyl-CoA ⇌ (S)-3-hydroxytetradecanoyl-CoA  (intracellular)
   Genes: RPE_0615 or RPE_0674 or RPE_1836 or RPE_2386

12. (S)-3-Hydroxyhexadecanoyl-CoA:NAD+ oxidoreductase, EC 1.1.1.211, 1.1.1.35
   H(+) + NADH(2-) + 3-oxopalmitoyl-CoA(4-) ⇌ NAD(+) + (S)-3-hydroxypalmitoyl-CoA  (intracellular)
   Genes: RPE_0674 or RPE_3780

13. (S)-3-Hydroxyhexadecanoyl-CoA hydro-lyase, EC 4.2.1.17, 4.2.1.74
   H2O + (E)-hexadec-2-enoyl-CoA ⇌ (S)-3-hydroxypalmitoyl-CoA  (intracellular)
   Genes: RPE_0615 or RPE_0674 or RPE_1836 or RPE_2386

14. hexadecanoyl-CoA:NADP+ trans-2-oxidoreductase, EC 1.3.1.38, 1.3.1.8
   H(+) + (E)-hexadec-2-enoyl-CoA + NADPH ⇌ NADP(+) + palmitoyl-CoA  (intracellular)
   Genes: RPE_0073 or RPE_0119 or RPE_0120 or RPE_0532 or RPE_0534 or RPE_0672 or RPE_0889 or RPE_2248 or RPE_3619 or RPE_3822 or RPE_3823 or RPE_4126 or RPE_4308

15. trans-Tetradec-2-enoyl-CoA reductase, EC 1.3.1.38, 1.3.1.8
   H(+) + NADPH + trans-tetradec-2-enoyl-CoA ⇌ myristoyl-CoA(4-) + NADP(+)  (intracellular)
   Genes: RPE_0073 or RPE_0119 or RPE_0120 or RPE_0532 or RPE_0534 or RPE_0672 or RPE_0889 or RPE_2248 or RPE_3619 or RPE_3822 or RPE_3823 or RPE_4126 or RPE_4308

16. trans-Dodec-2-enoyl-CoA reductase, EC 1.3.1.38, 1.3.1.8
   H(+) + NADPH + trans-dodec-2-enoyl-CoA(4-) ⇌ lauroyl-CoA(4-) + NADP(+)  (intracellular)
   Genes: RPE_0073 or RPE_0119 or RPE_0120 or RPE_0532 or RPE_0534 or RPE_0672 or RPE_0889 or RPE_2248 or RPE_3619 or RPE_3822 or RPE_3823 or RPE_4126 or RPE_4308

17. trans-Dec-2-enoyl-CoA reductase, EC 1.3.1.38, 1.3.1.8
   H(+) + trans-dec-2-enoyl-CoA + NADPH ⇌ decanoyl-CoA + NADP(+)  (intracellular)
   Genes: RPE_0073 or RPE_0119 or RPE_0120 or RPE_0532 or RPE_0534 or RPE_0672 or RPE_0889 or RPE_2248 or RPE_3619 or RPE_3822 or RPE_3823 or RPE_4126 or RPE_4308

18. trans-Oct-2-enoyl-CoA reductase, EC 1.3.1.38, 1.3.1.8
   H(+) + NADPH + trans-oct-2-enoyl-CoA ⇌ octanoyl-CoA(4-) + NADP(+)  (intracellular)
   Genes: RPE_0073 or RPE_0119 or RPE_0120 or RPE_0532 or RPE_0534 or RPE_0672 or RPE_0889 or RPE_2248 or RPE_3619 or RPE_3822 or RPE_3823 or RPE_4126 or RPE_4308

19. trans-Hex-2-enoyl-CoA reductase, EC 1.3.1.38, 1.3.1.8
   H(+) + NADPH + trans-hex-2-enoyl-CoA ⇌ NADP(+) + hexanoyl-CoA  (intracellular)
   Genes: RPE_0073 or RPE_0119 or RPE_0120 or RPE_0532 or RPE_0534 or RPE_0672 or RPE_0889 or RPE_2248 or RPE_3222 or RPE_3619 or RPE_3822 or RPE_3823 or RPE_4126 or RPE_4308

20. Palmitoyl-CoA hydrolase, EC 3.1.2.2, 3.1.2.22
   H2O + palmitoyl-CoA ⇌ H(+) + palmitate + CoA  (intracellular)
   Genes: RPE_0406 or RPE_0303 or RPE_1707 or RPE_1783 or RPE_2253 or RPE_2373 or RPE_3779 or RPE_4227 or RPE_4911 or MetaCyc_GHR9_409_MONOMER

Genes: RPE_0168, RPE_0673, RPE_2372, RPE_3778, RPE_3827, RPE_4198, RPE_0674, RPE_3780, RPE_0615, RPE_1836, RPE_2386, MetaCyc_GHR9_124_MONOMER, MetaCyc_GHR9_622_MONOMER, MetaCyc_GHR9_1009_MONOMER, MetaCyc_GHR9_1089_MONOMER, MetaCyc_GHR9_1853_MONOMER, MetaCyc_GHR9_1992_MONOMER, MetaCyc_GHR9_2886_MONOMER, MetaCyc_GHR9_3858_MONOMER, MetaCyc_GHR9_592_MONOMER, MetaCyc_GHR9_1013_MONOMER, MetaCyc_GHR9_1720_MONOMER, MetaCyc_GHR9_1799_MONOMER, MetaCyc_GHR9_2275_MONOMER, MetaCyc_GHR9_2324_MONOMER, MetaCyc_GHR9_2407_MONOMER, MetaCyc_GHR9_3842_MONOMER, MetaCyc_GHR9_4167_MONOMER, RPE_0406, RPE_0303, RPE_1707, RPE_1783, RPE_2253, RPE_2373, RPE_3779, RPE_4227, RPE_4911, MetaCyc_GHR9_409_MONOMER, RPE_0073, RPE_0119, RPE_0120, RPE_0532, RPE_0534, RPE_0672, RPE_0889, RPE_2248, RPE_3619, RPE_3822, RPE_3823, RPE_4126, RPE_4308, RPE_3222

Subsystem: Fatty acid elongation